N-Glycan biosynthesis in Campylobacter jejuni subsp. jejuni PT14
Subsystem of Path2Models BMID000000142063, a genome-scale metabolic model of Campylobacter jejuni subsp. jejuni PT14. It holds 1 reaction and 1 gene.
The model assigns no subsystems; reactions are grouped by the KEGG pathway of their KEGG reaction, so a group may be only a fragment of its pathway. Arrows are two-way because the pipeline did not curate directions.

1. R05976_c (MNXR36248_i), EC 2.4.99.18
   Dolichyl diphosphate + MNXM9288 <-> Protein asparagine + MNXM9308  (intracellular)
   Genes: A911_05455
   KEGG R05976